Fructose and mannose metabolism in Lacticaseibacillus paracasei subsp. paracasei Lpp43
Subsystem of Lactobacillus paracasei subsp. paracasei Lpp43 (Tjmoutinho/Lactobacillus), a genome-scale metabolic model of Lacticaseibacillus paracasei subsp. paracasei Lpp43. It holds 8 reactions and 13 genes.
The model file names no subsystems; reactions are grouped by the subsystem or pathway that their identifiers have in BiGG, VMH, KEGG or MetaCyc, so a group may be only a fragment of its pathway.

1. rxn02313, EC 1.1.1.-
   NADPH + H+ + L-Sorbose 1P <-> NADP + Sorbitol 6-phosphate  (cytosol)
   Genes: 1256212_._3_._peg_._306

2. D-sorbitol-6-phosphate:NAD 2-oxidoreductase, EC 1.1.1.140
   NAD + Sorbitol 6-phosphate <-> NADH + H+ + D-fructose-6-phosphate  (cytosol)
   Genes: 1256212_._3_._peg_._317 or 1256212_._3_._peg_._317

3. ATP:6-deoxy-L-galactose 1-phosphotransferase, EC 2.7.1.52
   ATP + L-Fucose <-> ADP + H+ + L-Fucose 1-phosphate  (cytosol)
   Genes: 1256212_._3_._peg_._1918

4. ATP:D-fructose 1-phosphotransferase, EC 2.7.1.3
   ATP + D-Fructose <-> ADP + H+ + D-fructose-1-phosphate  (cytosol)
   Genes: 1256212_._3_._peg_._2109

5. ATP:D-fructose-1-phosphate 6-phosphotransferase, EC 2.7.1.56
   ATP + D-fructose-1-phosphate <-> ADP + H+ + D-fructose-1,6-bisphosphate  (cytosol)
   Genes: ((1256212_._3_._peg_._197 or 1256212_._3_._peg_._909) and 1256212_._3_._peg_._1918) or (1256212_._3_._peg_._210 or 1256212_._3_._peg_._2851)

6. D-Fructose 1-phosphate D-glyceraldehyde-3-phosphate-lyase, EC 4.1.2.13
   D-fructose-1-phosphate <-> Glycerone-phosphate + D-Glyceraldehyde  (cytosol)
   Genes: 1256212_._3_._peg_._428 or 1256212_._3_._peg_._831

7. L-Rhamnulose-1-phosphate lactaldehyde-lyase, EC 4.1.2.19
   L-Rhamnulose 1-phosphate <-> Glycerone-phosphate + L-Lactaldehyde  (cytosol)
   Genes: 1256212_._3_._peg_._490 or 1256212_._3_._peg_._762

8. D-Mannose 6-phosphate 1,6-phosphomutase, EC 5.4.2.8
   D-mannose-6-phosphate <-> D-Mannose1-phosphate  (cytosol)
   Genes: 1256212_._3_._peg_._59

Genes: 1256212_._3_._peg_._197, 1256212_._3_._peg_._909, 1256212_._3_._peg_._1918, 1256212_._3_._peg_._210, 1256212_._3_._peg_._2851, 1256212_._3_._peg_._317, 1256212_._3_._peg_._306, 1256212_._3_._peg_._2109, 1256212_._3_._peg_._428, 1256212_._3_._peg_._831, 1256212_._3_._peg_._490, 1256212_._3_._peg_._762, 1256212_._3_._peg_._59